One subsystem of Pantoea.dispersa_15_model (LanCong07/maize), a genome-scale metabolic model of Pantoea dispersa: 5 reactions and 3 genes.
The model file names no subsystems; reactions are grouped by the subsystem or pathway that their identifiers have in BiGG, VMH, KEGG or MetaCyc, so a group may be only a fragment of its pathway.

reaction | equation | compartment | EC | gene rule | PMID
Aminopeptidase (pro-gly) | H2O + L-Prolinylglycine => Glycine + L-Proline | cytosol | - | bin4_SPAdes_re_assembly_contigs_fa_21 | -
Proline dehydrogenase | Flavin adenine dinucleotide oxidized + L-Proline => 1-Pyrroline-5-carboxylate + Flavin adenine dinucleotide reduced + H+ | cytosol | 1.5.-.-, 1.5.99.8 | bin4_SPAdes_re_assembly_contigs_fa_31 | -
1-pyrroline-5-carboxylate dehydrogenase | 1-Pyrroline-5-carboxylate + 2 H2O + Nicotinamide adenine dinucleotide => L-Glutamate + H+ + Nicotinamide adenine dinucleotide - reduced | cytosol | 1.2.1.88, 1.5.1.12 | bin4_SPAdes_re_assembly_contigs_fa_31 | -
Proline dehydrogenase (q8) | L-Proline + Ubiquinone-8 => 1-Pyrroline-5-carboxylate + H+ + Ubiquinol-8 | cytosol | - | bin4_SPAdes_re_assembly_contigs_fa_31 | -
Carbamoyl-phosphate synthase (glutamine-hydrolysing) | 2 ATP + L-Glutamine + H2O + Bicarbonate => 2 ADP + Carbamoyl phosphate + L-Glutamate + 2 H+ + Phosphate | cytosol | 6.3.5.5 | bin4_SPAdes_re_assembly_contigs_fa_37 | -

Subsystem: Arginine and proline metabolism